ccme_p (ZOROLOLO/Chroococcidiopsis_GEM): mevalonate pathway II (archaea)
Organism: an organism or community that the file does not name
22 reactions and 3 genes.

- CoA + 3-Oxoadipyl-CoA -> Acetyl-CoA + Succinyl-CoA in the cytosol. Succinyl-CoA:acetyl-CoA C-acyltransferase (EC 2.3.1.16, 2.3.1.9), encoded by NZ_CP083761_1_3065 or NZ_CP083761_1_3509.
- 2 Acetyl-CoA <-> CoA + Acetoacetyl-CoA in the cytosol. Acetyl-CoA:acetyl-CoA C-acetyltransferase (EC 2.3.1.16, 2.3.1.9), encoded by NZ_CP083761_1_3065 or NZ_CP083761_1_3509.
- Acetyl-CoA + Propionyl-CoA <-> CoA + 2-Methylacetoacetyl-CoA in the cytosol. acetyl-CoA:propanoyl-CoA 2-C-acetyltransferase (EC 2.3.1.16, 2.3.1.9), encoded by NZ_CP083761_1_3065 or NZ_CP083761_1_3509.
- Acetyl-CoA + Butyryl-CoA <-> CoA + 3-Oxohexanoyl-CoA in the cytosol. butanoyl-CoA:acetyl-CoA C-butanoyltransferase (EC 2.3.1.16, 2.3.1.9), encoded by NZ_CP083761_1_3065 or NZ_CP083761_1_3509.
- Acetyl-CoA + Octanoyl-CoA <-> CoA + 3-Oxodecanoyl-CoA in the cytosol. Octanoyl-CoA:acetyl-CoA C-acyltransferase (EC 2.3.1.16, 2.3.1.9), encoded by NZ_CP083761_1_3065 or NZ_CP083761_1_3509.
- Acetyl-CoA + Myristoyl-CoA <-> CoA + 3-Oxopalmitoyl-CoA in the cytosol. myristoyl-CoA:acetylCoA C-myristoyltransferase (EC 2.3.1.16, 2.3.1.9), encoded by NZ_CP083761_1_3065 or NZ_CP083761_1_3509.
- Acetyl-CoA + Decanoyl-CoA <-> CoA + 3-Oxododecanoyl-CoA in the cytosol. Decanoyl-CoA:acetyl-CoA C-acyltransferase (EC 2.3.1.16, 2.3.1.9), encoded by NZ_CP083761_1_3065 or NZ_CP083761_1_3509.
- Acetyl-CoA + Hexanoyl-CoA <-> CoA + 3-Oxooctanoyl-CoA in the cytosol. Hexanoyl-CoA:acetyl-CoA C-acyltransferase (EC 2.3.1.16, 2.3.1.9), encoded by NZ_CP083761_1_3065 or NZ_CP083761_1_3509.
- CoA + Benzoyl acetyl-CoA <-> H+ + Acetyl-CoA + Benzoyl-CoA in the cytosol. rxn03796 (EC 2.3.1.16, 2.3.1.9), encoded by NZ_CP083761_1_3065 or NZ_CP083761_1_3509.
- Acetyl-CoA + Acyl-CoA <-> CoA + 3-Oxoacyl-CoA in the cytosol. Acyl-CoA:acetyl-CoA C-acyltransferase (EC 2.3.1.16, 2.3.1.9), encoded by NZ_CP083761_1_3065 or NZ_CP083761_1_3509.
- Acetyl-CoA + Lauroyl-CoA <-> CoA + 3-Oxotetradecanoyl-CoA in the cytosol. Lauroyl-CoA:acetyl-CoA C-acyltransferase (EC 2.3.1.16, 2.3.1.9), encoded by NZ_CP083761_1_3065 or NZ_CP083761_1_3509.
- Acetyl-CoA + OPC6-CoA <-> CoA + 3-Oxo-OPC8-CoA in the cytosol. rxn07681 (EC 2.3.1.16, 2.3.1.9), encoded by NZ_CP083761_1_3065 or NZ_CP083761_1_3509.
- Acetyl-CoA + OPC4-CoA <-> CoA + 3-Oxo-OPC6-CoA in the cytosol. rxn07685 (EC 2.3.1.16, 2.3.1.9), encoded by NZ_CP083761_1_3065 or NZ_CP083761_1_3509.
- Acetyl-CoA + (+)-7-Isojasmonic acid CoA <-> CoA + 3-Oxo-OPC4-CoA in the cytosol. rxn07689 (EC 2.3.1.16, 2.3.1.9), encoded by NZ_CP083761_1_3065 or NZ_CP083761_1_3509.
- Acetyl-CoA + (4Z,7Z,10Z,13Z,16Z,19Z)-Docosahexaenoyl-CoA <-> CoA + (6Z,9Z,12Z,15Z,18Z,21Z)-3-Oxotetracosahexa-6,9,12,15,18,21-enoyl-CoA in the cytosol. rxn07727 (EC 2.3.1.16, 2.3.1.9), encoded by NZ_CP083761_1_3065 or NZ_CP083761_1_3509.
- Acetyl-CoA + (4Z,7Z,10Z,13Z,16Z)-Docosapentaenoyl-CoA <-> CoA + (6Z,9Z,12Z,15Z,18Z)-3-Oxotetracosapenta-6,9,12,15,18-enoyl-CoA in the cytosol. rxn07743 (EC 2.3.1.16, 2.3.1.9), encoded by NZ_CP083761_1_3065 or NZ_CP083761_1_3509.
- CoA + 7-Methyl-3-oxo-6-octenoyl-CoA <-> Acetyl-CoA + 5-Methylhex-4-enoyl-CoA in the cytosol. 7-methyl-3-oxo-6-octenoyl-CoA:acetyl-CoA C-acyltransferase (EC 2.3.1.16, 2.3.1.9), encoded by NZ_CP083761_1_3065 or NZ_CP083761_1_3509.
- CoA + 5-Methyl-3-oxo-4-hexenoyl-CoA <-> H+ + Acetyl-CoA + Dimethylacryloyl-CoA in the cytosol. 3-methylcrotonyl-CoA:acetyl-CoA C-acyltransferase (EC 2.3.1.16, 2.3.1.9), encoded by NZ_CP083761_1_3065 or NZ_CP083761_1_3509.
- Isopentenyldiphosphate <-> DMAPP in the cytosol. Isopentenyl-diphosphate delta3-delta2-isomerase (EC 5.3.3.2), encoded by NZ_CP083761_1_4715.
- CoA + 3alpha,7alpha-Dihydroxy-5beta-24-oxocholestanoyl-CoA -> Propionyl-CoA + Chenodeoxyglycocholoyl-CoA in the cytosol. acetyl-CoA C-acyltransferase, putative / 3-ketoacyl-CoA thiolase, putative (EC 2.3.1.16, 2.3.1.9), encoded by NZ_CP083761_1_3065 or NZ_CP083761_1_3509.
- CoA + 3-Oxostearoyl-CoA -> H+ + Acetyl-CoA + Palmitoyl-CoA in the cytosol. 3-ketoacyl-CoA thiolase (EC 2.3.1.16, 2.3.1.9), encoded by NZ_CP083761_1_3065 or NZ_CP083761_1_3509.
- Isopentenyl phosphate <-> DMAP in the cytosol. Isopentenyl phosphate isomerase (EC 5.3.3.2), encoded by NZ_CP083761_1_4715.

Genes: NZ_CP083761_1_3065, NZ_CP083761_1_3509, NZ_CP083761_1_4715